Cardiolipin Biosynthesis CL(8:0/8:0/14:0/18:0) (SMP0345569)

Organism: Mus musculus
Category: Metabolite Pathway / Metabolic

Summary
Cardiolipin (CL) is an important component of the inner mitochondrial membrane where it constitutes about 20% of the total lipid composition. It is essential for the optimal function of numerous enzymes that are involved in mitochondrial energy metabolism (Wikipedia). Cardiolipin biosynthesis occurs mainly in the mitochondria, but there also exists an alternative synthesis route for CDP-diacylglycerol that takes place in the endoplasmic reticulum. This second route may supplement this pathway. All membrane-localized enzymes are coloured dark green in the image. First, dihydroxyacetone phosphate (or glycerone phosphate) from glycolysis is used by the cytosolic enzyme glycerol-3-phosphate dehydrogenase [NAD(+)] to synthesize sn-glycerol 3-phosphate. Second, the mitochondrial outer membrane enzyme glycerol-3-phosphate acyltransferase esterifies an acyl-group to the sn-1 position of sn-glycerol 3-phosphate to form 1-acyl-sn-glycerol 3-phosphate (lysophosphatidic acid or LPA). Third, the enzyme 1-acyl-sn-glycerol-3-phosphate acyltransferase converts LPA into phosphatidic acid (PA or 1,2-diacyl-sn-glycerol 3-phosphate) by esterifying an acyl-group to the sn-2 position of the glycerol backbone. PA is then transferred to the inner mitochondrial membrane to continue cardiolipin synthesis. Fourth, magnesium-dependent phosphatidate cytidylyltransferase catalyzes the conversion of PA into CDP-diacylglycerol. Fifth, CDP-diacylglycerol--glycerol-3-phosphate 3-phosphatidyltransferase synthesizes phosphatidylglycerophosphate (PGP). Sixth, phosphatidylglycerophosphatase and protein-tyrosine phosphatase dephosphorylates PGP to form phosphatidylglycerol (PG). Last, cardiolipin synthase catalyzes the synthesis of cardiolipin by transferring a phosphatidyl group from a second CDP-diacylglycerol to PG. It requires a divalent metal cation cofactor.

References
PMID 3027100, PMID 3755721, PMID 3015943, PMID 1721057, PMID 16682971, PMID 16141072